A KEGG organism pathway
Organism: Bacillus sp. N1-1 (Prokaryotes > Bacteria > Bacilli > Bacillus)
The steps and any description are KEGG's general ones. This genome's genes are matched to them by orthology.
Only part of this genome's gene assignments is listed here.

## Reactions
- 2-Oxo-3-hydroxy-4-phosphobutanoate <=> O-Phospho-4-hydroxy-L-threonine. O-Phospho-4-hydroxy-L-threonine + 2-Oxoglutarate <=> 2-Oxo-3-hydroxy-4-phosphobutanoate + L-Glutamate (R05085, EC 2.6.1.52). Catalysed by phosphoserine aminotransferase: serC (GNK04_03115).
- D-Ribose 5-phosphate + D-Glyceraldehyde 3-phosphate + L-Glutamine => Pyridoxal phosphate. D-Ribose 5-phosphate + D-Glyceraldehyde 3-phosphate + L-Glutamine <=> Pyridoxal phosphate + L-Glutamate + 3 H2O + Orthophosphate (R10089, EC 4.3.3.6). Catalysed by pyridoxal 5'-phosphate synthase pdxS subunit: pdxS (GNK04_00070); pyridoxal 5'-phosphate synthase pdxT subunit: pdxT (GNK04_00075).

Name of this pathway: Vitamin B6 metabolism - Bacillus sp. N1-1
KEGG pathway bacn00750
Class: Metabolism > Metabolism of cofactors and vitamins

## Modules complete in this genome
- Pyridoxal phosphate biosynthesis, R5P + glyceraldehyde-3P + glutamine => pyridoxal-P (M00916)
